One subsystem of Escherichia_29 (cgj-tang/MAMBO_MCMC_run), a genome-scale metabolic model of Escherichia coli MS 115-1: 5 reactions and 7 genes.
The model file names no subsystems; reactions are grouped by the subsystem or pathway that their identifiers have in BiGG, VMH, KEGG or MetaCyc, so a group may be only a fragment of its pathway.

reaction | equation | compartment | EC | gene rule | PMID
N6-D-Biotinyl-L-lysine amidohydrolase | H2O + Biocytin <=> L-Lysine + BIOT | cytosol_0 | 3.5.1.12 | fig|749537.3.peg.803 | -
Biotin sulfoxide reductase | NADPH + H+ + d-biotin d-sulfoxide <=> H2O + NADP + BIOT | cytosol_0 | - | fig|749537.3.peg.3882 | -
6 Carboxyhexanoyl CoA L alanine C carboxyhexanoyltransferase decarboxylating | L-Alanine + H+ + Pimeloyl-CoA => CoA + CO2 + 8-Amino-7-oxononanoate | cytosol_0 | 2.3.1.47 | fig|749537.3.peg.3519 | -
S-Adenosyl-L-methionine:8-amino-7-oxononanoate aminotransferase | S-Adenosyl-L-methionine + 8-Amino-7-oxononanoate <=> 7-8-Diaminononanoate + S-Adenosyl-4-methylthio-2-oxobutanoate | cytosol_0 | 2.6.1.62 | (fig|749537.3.peg.3517) or (fig|749537.3.peg.3516) | -
7,8-Diaminononanoate:carbon-dioxide cyclo-ligase | ATP + CO2 + 7-8-Diaminononanoate => ADP + Phosphate + 3 H+ + Dethiobiotin | cytosol_0 | 6.3.3.3 | (fig|749537.3.peg.3521) or (fig|749537.3.peg.2393) | -

Subsystem: Biotin metabolism